Cardiolipin Biosynthesis CL(i-14:0/i-18:0/20:0/i-21:0) (SMP0523494)

Organism: Mus musculus
Category: Metabolite Pathway / Metabolic

Reactions among these elements:
1. Dihydroxyacetone phosphate + NADH => Glycerol 3-phosphate + NAD; catalyst: Glycerol-3-phosphate dehydrogenase [NAD(+)], cytoplasmic (Gpd1)
2. Isotetradecanoyl-CoA + Glycerol 3-phosphate => Coenzyme A + LysoPA(i-14:0/0:0); catalyst: Glycerol-3-phosphate acyltransferase

Proteins:
Glycerol-3-phosphate dehydrogenase [NAD(+)], cytoplasmic (Gpd1, P13707); Glycerol-3-phosphate dehydrogenase [NAD(+)], cytoplasmic (Gpd1, Q5DTS5); 1-Acyl-sn-glycerol-3-phosphate acyltransferase epsilon (Agpat5, Q9D1E8); 1-acyl-sn-glycerol-3-phosphate acyltransferase epsilon (Agpat5, Q8CGN6); Phosphatidate cytidylyltransferase 2 (Cds2, Q99L43); Phosphatidate cytidylyltransferase 2 (Cds2, Q6NSU1); CDP-diacylglycerol--glycerol-3-phosphate 3-phosphatidyltransferase, mitochondrial (Pgs1, Q8BHF7); CDP-diacylglycerol--glycerol-3-phosphate 3-phosphatidyltransferase, mitochondrial (Pgs1, Q8R4R7); Phosphatidylglycerophosphatase and protein-tyrosine phosphatase 1 (Ptpmt1, Q66GT5); Phosphatidylglycerophosphatase and protein-tyrosine phosphatase 1 (Ptpmt1, Q9D622); Glycerol-3-phosphate acyltransferase; Cardiolipin synthase

Genes in the diagram:
Gpam, Crls1

Metabolites:
CDP-DG(i-14:0/i-18:0); Coenzyme A; Cytidine monophosphate; Cytidine triphosphate; Dihydroxyacetone phosphate; Glycerol 3-phosphate; Hydrogen Ion; Isooctadecanoyl-CoA; Isotetradecanoyl-CoA; LysoPA(i-14:0/0:0); NAD; NADH; PG(16:0/16:0); Phosphate; Pyrophosphate; Water

Summary:
Cardiolipin (CL) is an important component of the inner mitochondrial membrane where it constitutes about 20% of the total lipid composition. It is essential for the optimal function of numerous enzymes that are involved in mitochondrial energy metabolism (Wikipedia). Cardiolipin biosynthesis occurs mainly in the mitochondria, but there also exists an alternative synthesis route for CDP-diacylglycerol that takes place in the endoplasmic reticulum. This second route may supplement this pathway. All membrane-localized enzymes are coloured dark green in the image. First, dihydroxyacetone phosphate (or glycerone phosphate) from glycolysis is used by the cytosolic enzyme glycerol-3-phosphate dehydrogenase [NAD(+)] to synthesize sn-glycerol 3-phosphate. Second, the mitochondrial outer membrane enzyme glycerol-3-phosphate acyltransferase esterifies an acyl-group to the sn-1 position of sn-glycerol 3-phosphate to form 1-acyl-sn-glycerol 3-phosphate (lysophosphatidic acid or LPA). Third, the enzyme 1-acyl-sn-glycerol-3-phosphate acyltransferase converts LPA into phosphatidic acid (PA or 1,2-diacyl-sn-glycerol 3-phosphate) by esterifying an acyl-group to the sn-2 position of the glycerol backbone. PA is then transferred to the inner mitochondrial membrane to continue cardiolipin synthesis. Fourth, magnesium-dependent phosphatidate cytidylyltransferase catalyzes the conversion of PA into CDP-diacylglycerol. Fifth, CDP-diacylglycerol--glycerol-3-phosphate 3-phosphatidyltransferase synthesizes phosphatidylglycerophosphate (PGP). Sixth, phosphatidylglycerophosphatase and protein-tyrosine phosphatase dephosphorylates PGP to form phosphatidylglycerol (PG). Last, cardiolipin synthase catalyzes the synthesis of cardiolipin by transferring a phosphatidyl group from a second CDP-diacylglycerol to PG. It requires a divalent metal cation cofactor.

References:
PMID 3027100, PMID 3755721, PMID 3015943, PMID 1721057, PMID 16682971, PMID 16141072